Transport in an organism or community that the file does not name (part 48 of 103)
Subsystem of modelKMX_galactosidase (edkerk/pcSecYeastSpecies), a genome-scale metabolic model of an organism or community that the file does not name. It holds 21473 reactions and 269 genes.
The model file names no subsystems; reactions are grouped by the subsystem or pathway that their identifiers have in BiGG, VMH, KEGG or MetaCyc, so a group may be only a fragment of its pathway.

reaction | equation | compartment | EC | gene rule | PMID
KLMA 20272 OG M1 M8 GNG G4 GOG G2 mature GLER COPI uncoating and fission Rer1p Ret2p Cop1p Sec27p Sec21p Bet1p | KLMA 20272 OG M1 M8 GNG G4 GOG G2 mature COPI G1 [cytoplasm] → KLMA_20272_mature [endoplasmic reticulum] | several | - | - | -
Importing KLMA_20278 into m | KLMA 20278 peptide [cytoplasm] → KLMA 20278 peptide [mitochondrion] | several | - | - | -
export KLMA_20278 subunit from m | KLMA 20278 subunit [mitochondrion] → KLMA 20278 subunit [cytoplasm] | several | - | - | -
KLMA_20284 Signal peptidase | H2O [cytoplasm] + KLMA 20284 translocate 3 [cytoplasm] → KLMA_20284 [endoplasmic reticulum] + KLMA_20284_sp [endoplasmic reticulum] | several | - | - | -
KLMA_20284_export sp to cytosol | KLMA_20284_sp [endoplasmic reticulum] → KLMA 20284 sp [cytoplasm] | several | - | - | -
KLMA_20284_M9_Survaliancecplx formation of misfoled protein_Yos9p_Hrd1p_Hrd3p | 8 Ubiquitin for Transfer [cytoplasm] + KLMA_20284_M9_misf_G5 [endoplasmic reticulum] → 8 Ubiquitin [cytoplasm] + KLMA 20284 M9 misf G6 [cytoplasm] | several | - | - | -
KLMA 20284 M9 ERAD sec Dsk2p Rad23p Png1p Uba1p complex | KLMA 20284 M9 misf G6 [cytoplasm] → 2 N-acetyl-alpha-D-glucosamine 1-phosphate [cytoplasm] + 7 D-mannose [endoplasmic reticulum] + KLMA 20284 misfolding [cytoplasm] | several | - | - | -
KLMA 20284 M8 GNG G4 mature LDSV Arf1p Sec3p Sec5p Sec6p Sec8p Sec10p Sec15p Exo70p Exo84p Sec4p Chc1p Clc1p | H2O [cytoplasm] + GTP [cytoplasm] + KLMA 20284 M8 GNG G4 mature[Golgi] [Golgi] → H+ [cytoplasm] + phosphate [cytoplasm] + GDP [cytoplasm] + KLMA_20284_folding [cell envelope] | several | - | - | -
r_1310_5_fwd_complex_formation | KLMA_20284_folding [cell envelope] → r 1310 5 fwd complex [cytoplasm] | several | - | - | -
r_1310_5_rvs_complex_formation | KLMA_20284_folding [cell envelope] → r 1310 5 rvs complex [cytoplasm] | several | - | - | -
r_1360_5_fwd_complex_formation | KLMA_20284_folding [cell envelope] → r 1360 5 fwd complex [cytoplasm] | several | - | - | -
r_1360_5_rvs_complex_formation | KLMA_20284_folding [cell envelope] → r 1360 5 rvs complex [cytoplasm] | several | - | - | -
r_1478_10_fwd_complex_formation | KLMA_20284_folding [cell envelope] → r 1478 10 fwd complex [cytoplasm] | several | - | - | -
r_1478_10_rvs_complex_formation | KLMA_20284_folding [cell envelope] → r 1478 10 rvs complex [cytoplasm] | several | - | - | -
KLMA_20308_Post_translation_PSTA_sec_BIP_NEFS_complex | 9 ATP [cytoplasm] + 9 H2O [cytoplasm] + KLMA 20308 translocate 3 [cytoplasm] → 9 H+ [cytoplasm] + 9 ADP [cytoplasm] + 9 phosphate [cytoplasm] + KLMA_20308 [endoplasmic reticulum] | several | - | - | -
KLMA_20308_ERADM_sec_Sbh1p_Sss1p_Ssh1p_Cdc48p_Ubx2p_Ufd1p_Npl4p_complex | 8 Ubiquitin for Transfer [cytoplasm] + KLMA_20308_misf_G5 [endoplasmic reticulum] → 8 Ubiquitin [cytoplasm] + KLMA 20308 misf G6 [cytoplasm] | several | - | - | -
KLMA 20308 mature GLER COPI formation Arf1p Gea1p Gea2p Rer1p Erd2p Cop1p Sec26p Sec27p Sec21p Ret2p Sec28p Ret3p | 2 H2O [cytoplasm] + 2 GTP [cytoplasm] + KLMA 20308 mature[Golgi] [Golgi] → 2 H+ [cytoplasm] + 2 phosphate [cytoplasm] + 2 GDP [cytoplasm] + KLMA 20308 mature COPI G1 [cytoplasm] | several | - | - | -
KLMA 20308 mature GLER COPI uncoating and fission Rer1p Ret2p Cop1p Sec27p Sec21p Bet1p | KLMA 20308 mature COPI G1 [cytoplasm] → KLMA_20308_mature [endoplasmic reticulum] | several | - | - | -
KLMA_20319 Signal peptidase | H2O [cytoplasm] + KLMA 20319 translocate 3 [cytoplasm] → KLMA_20319 [endoplasmic reticulum] + KLMA_20319_sp [endoplasmic reticulum] | several | - | - | -
KLMA_20319_export sp to cytosol | KLMA_20319_sp [endoplasmic reticulum] → KLMA 20319 sp [cytoplasm] | several | - | - | -
KLMA 20319 M9 ERADM sec Sbh1p Sss1p Ssh1p Cdc48p Ubx2p Ufd1p Npl4p complex | 8 Ubiquitin for Transfer [cytoplasm] + KLMA_20319_M9_misf_G5 [endoplasmic reticulum] → 8 Ubiquitin [cytoplasm] + KLMA 20319 M9 misf G6 [cytoplasm] | several | - | - | -
KLMA 20319 M9 ERAD sec Dsk2p Rad23p Png1p Uba1p complex | KLMA 20319 M9 misf G6 [cytoplasm] → 2 N-acetyl-alpha-D-glucosamine 1-phosphate [cytoplasm] + 7 D-mannose [endoplasmic reticulum] + KLMA 20319 misfolding [cytoplasm] | several | - | - | -
KLMA 20319 M8 GNG G4 mature GLER COPI formation Arf1p Gea1p Gea2p Rer1p Erd2p Cop1p Sec26p Sec27p Sec21p Ret2p Sec28p Ret3p | 2 H2O [cytoplasm] + 2 GTP [cytoplasm] + KLMA 20319 M8 GNG G4 mature[Golgi] [Golgi] → 2 H+ [cytoplasm] + 2 phosphate [cytoplasm] + 2 GDP [cytoplasm] + KLMA 20319 M8 GNG G4 mature COPI G1 [cytoplasm] | several | - | - | -
KLMA 20319 M8 GNG G4 mature GLER COPI uncoating and fission Rer1p Ret2p Cop1p Sec27p Sec21p Bet1p | KLMA 20319 M8 GNG G4 mature COPI G1 [cytoplasm] → KLMA_20319_mature [endoplasmic reticulum] | several | - | - | -
KLMA_20323_Post_translation_PSTA_sec_BIP_NEFS_complex | 11 ATP [cytoplasm] + 11 H2O [cytoplasm] + KLMA 20323 translocate 3 [cytoplasm] → 11 H+ [cytoplasm] + 11 ADP [cytoplasm] + 11 phosphate [cytoplasm] + KLMA_20323 [endoplasmic reticulum] | several | - | - | -
KLMA_20323_Survaliancecplx formation of misfoled protein_Yos9p_Hrd1p_Hrd3p | 8 Ubiquitin for Transfer [cytoplasm] + KLMA_20323_misf_G5 [endoplasmic reticulum] → 8 Ubiquitin [cytoplasm] + KLMA 20323 misf G6 [cytoplasm] | several | - | - | -
KLMA 20323 mature LDSV Arf1p Sec3p Sec5p Sec6p Sec8p Sec10p Sec15p Exo70p Exo84p Sec4p Chc1p Clc1p | H2O [cytoplasm] + GTP [cytoplasm] + KLMA 20323 mature[Golgi] [Golgi] → H+ [cytoplasm] + phosphate [cytoplasm] + GDP [cytoplasm] + KLMA_20323_folding [cell envelope] | several | - | - | -
r_1503_2_fwd_complex_formation | KLMA_20323_folding [cell envelope] → r 1503 2 fwd complex [cytoplasm] | several | - | - | -
r_1503_2_rvs_complex_formation | KLMA_20323_folding [cell envelope] → r 1503 2 rvs complex [cytoplasm] | several | - | - | -
KLMA_20326_Post_translation_PSTA_sec_BIP_NEFS_complex | 12 ATP [cytoplasm] + 12 H2O [cytoplasm] + KLMA 20326 translocate 3 [cytoplasm] → 12 H+ [cytoplasm] + 12 ADP [cytoplasm] + 12 phosphate [cytoplasm] + KLMA_20326 [endoplasmic reticulum] | several | - | - | -
KLMA_20326_Survaliancecplx formation of misfoled protein_Yos9p_Hrd1p_Hrd3p | 8 Ubiquitin for Transfer [cytoplasm] + KLMA_20326_misf_G5 [endoplasmic reticulum] → 8 Ubiquitin [cytoplasm] + KLMA 20326 misf G6 [cytoplasm] | several | - | - | -
KLMA 20326 mature LDSV Arf1p Sec3p Sec5p Sec6p Sec8p Sec10p Sec15p Exo70p Exo84p Sec4p Chc1p Clc1p | H2O [cytoplasm] + GTP [cytoplasm] + KLMA 20326 mature[Golgi] [Golgi] → H+ [cytoplasm] + phosphate [cytoplasm] + GDP [cytoplasm] + KLMA_20326_folding [cell envelope] | several | - | - | -
r_1703_6_complex_formation | KLMA_20326_folding [cell envelope] → r 1703 6 complex [cytoplasm] | several | - | - | -
Importing KLMA_20351 into m | KLMA 20351 peptide [cytoplasm] → KLMA 20351 peptide [mitochondrion] | several | - | - | -
export KLMA_20351 subunit from m | KLMA 20351 subunit [mitochondrion] → KLMA 20351 subunit [cytoplasm] | several | - | - | -
KLMA_20366 Signal peptidase | H2O [cytoplasm] + KLMA 20366 translocate 3 [cytoplasm] → KLMA_20366 [endoplasmic reticulum] + KLMA_20366_sp [endoplasmic reticulum] | several | - | - | -
KLMA_20366_export sp to cytosol | KLMA_20366_sp [endoplasmic reticulum] → KLMA 20366 sp [cytoplasm] | several | - | - | -
KLMA_20366_M9_Survaliancecplx formation of misfoled protein_Yos9p_Hrd1p_Hrd3p | 8 Ubiquitin for Transfer [cytoplasm] + KLMA_20366_M9_misf_G5 [endoplasmic reticulum] → 8 Ubiquitin [cytoplasm] + KLMA 20366 M9 misf G6 [cytoplasm] | several | - | - | -
KLMA 20366 M9 ERAD sec Dsk2p Rad23p Png1p Uba1p complex | KLMA 20366 M9 misf G6 [cytoplasm] → 4 N-acetyl-alpha-D-glucosamine 1-phosphate [cytoplasm] + 14 D-mannose [endoplasmic reticulum] + KLMA 20366 misfolding [cytoplasm] | several | - | - | -
KLMA 20366 M8 GNG G4 mature LDSV Arf1p Sec3p Sec5p Sec6p Sec8p Sec10p Sec15p Exo70p Exo84p Sec4p Chc1p Clc1p | H2O [cytoplasm] + GTP [cytoplasm] + KLMA 20366 M8 GNG G4 mature[Golgi] [Golgi] → H+ [cytoplasm] + phosphate [cytoplasm] + GDP [cytoplasm] + KLMA_20366_folding [cell envelope] | several | - | - | -
r_1368_17_complex_formation | KLMA_20366_folding [cell envelope] → r 1368 17 complex [cytoplasm] | several | - | - | -
r_1451_8_fwd_complex_formation | KLMA_20366_folding [cell envelope] → r 1451 8 fwd complex [cytoplasm] | several | - | - | -
r_1451_8_rvs_complex_formation | KLMA_20366_folding [cell envelope] → r 1451 8 rvs complex [cytoplasm] | several | - | - | -
r_1452_12_fwd_complex_formation | KLMA_20366_folding [cell envelope] → r 1452 12 fwd complex [cytoplasm] | several | - | - | -
r_1452_12_rvs_complex_formation | KLMA_20366_folding [cell envelope] → r 1452 12 rvs complex [cytoplasm] | several | - | - | -
r_1453_14_fwd_complex_formation | KLMA_20366_folding [cell envelope] → r 1453 14 fwd complex [cytoplasm] | several | - | - | -
r_1453_14_rvs_complex_formation | KLMA_20366_folding [cell envelope] → r 1453 14 rvs complex [cytoplasm] | several | - | - | -
r_1454_3_fwd_complex_formation | KLMA_20366_folding [cell envelope] → r 1454 3 fwd complex [cytoplasm] | several | - | - | -
r_1454_3_rvs_complex_formation | KLMA_20366_folding [cell envelope] → r 1454 3 rvs complex [cytoplasm] | several | - | - | -
r_1456_3_fwd_complex_formation | KLMA_20366_folding [cell envelope] → r 1456 3 fwd complex [cytoplasm] | several | - | - | -
r_1456_3_rvs_complex_formation | KLMA_20366_folding [cell envelope] → r 1456 3 rvs complex [cytoplasm] | several | - | - | -
r_1458_14_fwd_complex_formation | KLMA_20366_folding [cell envelope] → r 1458 14 fwd complex [cytoplasm] | several | - | - | -
r_1458_14_rvs_complex_formation | KLMA_20366_folding [cell envelope] → r 1458 14 rvs complex [cytoplasm] | several | - | - | -
r_1459_15_fwd_complex_formation | KLMA_20366_folding [cell envelope] → r 1459 15 fwd complex [cytoplasm] | several | - | - | -
r_1459_15_rvs_complex_formation | KLMA_20366_folding [cell envelope] → r 1459 15 rvs complex [cytoplasm] | several | - | - | -
r_1460_16_fwd_complex_formation | KLMA_20366_folding [cell envelope] → r 1460 16 fwd complex [cytoplasm] | several | - | - | -
r_1460_16_rvs_complex_formation | KLMA_20366_folding [cell envelope] → r 1460 16 rvs complex [cytoplasm] | several | - | - | -
r_1462_6_fwd_complex_formation | KLMA_20366_folding [cell envelope] → r 1462 6 fwd complex [cytoplasm] | several | - | - | -
r_1462_6_rvs_complex_formation | KLMA_20366_folding [cell envelope] → r 1462 6 rvs complex [cytoplasm] | several | - | - | -
r_1463_6_fwd_complex_formation | KLMA_20366_folding [cell envelope] → r 1463 6 fwd complex [cytoplasm] | several | - | - | -
r_1463_6_rvs_complex_formation | KLMA_20366_folding [cell envelope] → r 1463 6 rvs complex [cytoplasm] | several | - | - | -
r_1464_16_fwd_complex_formation | KLMA_20366_folding [cell envelope] → r 1464 16 fwd complex [cytoplasm] | several | - | - | -
r_1464_16_rvs_complex_formation | KLMA_20366_folding [cell envelope] → r 1464 16 rvs complex [cytoplasm] | several | - | - | -
r_1465_14_fwd_complex_formation | KLMA_20366_folding [cell envelope] → r 1465 14 fwd complex [cytoplasm] | several | - | - | -
r_1465_14_rvs_complex_formation | KLMA_20366_folding [cell envelope] → r 1465 14 rvs complex [cytoplasm] | several | - | - | -
r_1468_14_fwd_complex_formation | KLMA_20366_folding [cell envelope] → r 1468 14 fwd complex [cytoplasm] | several | - | - | -
r_1468_14_rvs_complex_formation | KLMA_20366_folding [cell envelope] → r 1468 14 rvs complex [cytoplasm] | several | - | - | -
r_1469_14_fwd_complex_formation | KLMA_20366_folding [cell envelope] → r 1469 14 fwd complex [cytoplasm] | several | - | - | -
r_1469_14_rvs_complex_formation | KLMA_20366_folding [cell envelope] → r 1469 14 rvs complex [cytoplasm] | several | - | - | -
r_1470_6_fwd_complex_formation | KLMA_20366_folding [cell envelope] → r 1470 6 fwd complex [cytoplasm] | several | - | - | -
r_1470_6_rvs_complex_formation | KLMA_20366_folding [cell envelope] → r 1470 6 rvs complex [cytoplasm] | several | - | - | -
r_1471_15_fwd_complex_formation | KLMA_20366_folding [cell envelope] → r 1471 15 fwd complex [cytoplasm] | several | - | - | -
r_1471_15_rvs_complex_formation | KLMA_20366_folding [cell envelope] → r 1471 15 rvs complex [cytoplasm] | several | - | - | -
r_1472_15_fwd_complex_formation | KLMA_20366_folding [cell envelope] → r 1472 15 fwd complex [cytoplasm] | several | - | - | -
r_1472_15_rvs_complex_formation | KLMA_20366_folding [cell envelope] → r 1472 15 rvs complex [cytoplasm] | several | - | - | -
r_1473_14_fwd_complex_formation | KLMA_20366_folding [cell envelope] → r 1473 14 fwd complex [cytoplasm] | several | - | - | -
r_1473_14_rvs_complex_formation | KLMA_20366_folding [cell envelope] → r 1473 14 rvs complex [cytoplasm] | several | - | - | -
r_1474_14_fwd_complex_formation | KLMA_20366_folding [cell envelope] → r 1474 14 fwd complex [cytoplasm] | several | - | - | -
r_1474_14_rvs_complex_formation | KLMA_20366_folding [cell envelope] → r 1474 14 rvs complex [cytoplasm] | several | - | - | -
r_1475_14_fwd_complex_formation | KLMA_20366_folding [cell envelope] → r 1475 14 fwd complex [cytoplasm] | several | - | - | -
r_1475_14_rvs_complex_formation | KLMA_20366_folding [cell envelope] → r 1475 14 rvs complex [cytoplasm] | several | - | - | -
r_1501_1_fwd_complex_formation | KLMA_20366_folding [cell envelope] → r 1501 1 fwd complex [cytoplasm] | several | - | - | -
r_1501_1_rvs_complex_formation | KLMA_20366_folding [cell envelope] → r 1501 1 rvs complex [cytoplasm] | several | - | - | -
r_1502_fwd_complex_formation | KLMA_20366_folding [cell envelope] → r 1502 fwd complex [cytoplasm] | several | - | - | -
r_1502_rvs_complex_formation | KLMA_20366_folding [cell envelope] → r 1502 rvs complex [cytoplasm] | several | - | - | -
KLMA_20368_Post_translation_PSTA_sec_BIP_NEFS_complex | 8 ATP [cytoplasm] + 8 H2O [cytoplasm] + KLMA 20368 translocate 3 [cytoplasm] → 8 H+ [cytoplasm] + 8 ADP [cytoplasm] + 8 phosphate [cytoplasm] + KLMA_20368 [endoplasmic reticulum] | several | - | - | -
KLMA_20368_ERADM_sec_Sbh1p_Sss1p_Ssh1p_Cdc48p_Ubx2p_Ufd1p_Npl4p_complex | 8 Ubiquitin for Transfer [cytoplasm] + KLMA_20368_misf_G5 [endoplasmic reticulum] → 8 Ubiquitin [cytoplasm] + KLMA 20368 misf G6 [cytoplasm] | several | - | - | -
KLMA 20368 mature GLER COPI formation Arf1p Gea1p Gea2p Rer1p Erd2p Cop1p Sec26p Sec27p Sec21p Ret2p Sec28p Ret3p | 2 H2O [cytoplasm] + 2 GTP [cytoplasm] + KLMA 20368 mature[Golgi] [Golgi] → 2 H+ [cytoplasm] + 2 phosphate [cytoplasm] + 2 GDP [cytoplasm] + KLMA 20368 mature COPI G1 [cytoplasm] | several | - | - | -
KLMA 20368 mature GLER COPI uncoating and fission Rer1p Ret2p Cop1p Sec27p Sec21p Bet1p | KLMA 20368 mature COPI G1 [cytoplasm] → KLMA_20368_mature [endoplasmic reticulum] | several | - | - | -
KLMA_20402 Signal peptidase | H2O [cytoplasm] + KLMA 20402 translocate 3 [cytoplasm] → KLMA_20402 [endoplasmic reticulum] + KLMA_20402_sp [endoplasmic reticulum] | several | - | - | -
KLMA_20402_export sp to cytosol | KLMA_20402_sp [endoplasmic reticulum] → KLMA 20402 sp [cytoplasm] | several | - | - | -
KLMA_20402_M9_Survaliancecplx formation of misfoled protein_Yos9p_Hrd1p_Hrd3p | 8 Ubiquitin for Transfer [cytoplasm] + KLMA_20402_M9_misf_G5 [endoplasmic reticulum] → 8 Ubiquitin [cytoplasm] + KLMA 20402 M9 misf G6 [cytoplasm] | several | - | - | -
KLMA 20402 M9 ERAD sec Dsk2p Rad23p Png1p Uba1p complex | KLMA 20402 M9 misf G6 [cytoplasm] → 2 N-acetyl-alpha-D-glucosamine 1-phosphate [cytoplasm] + 7 D-mannose [endoplasmic reticulum] + KLMA 20402 misfolding [cytoplasm] | several | - | - | -
KLMA 20402 M8 GNG G4 mature LDSV Arf1p Sec3p Sec5p Sec6p Sec8p Sec10p Sec15p Exo70p Exo84p Sec4p Chc1p Clc1p | H2O [cytoplasm] + GTP [cytoplasm] + KLMA 20402 M8 GNG G4 mature[Golgi] [Golgi] → H+ [cytoplasm] + phosphate [cytoplasm] + GDP [cytoplasm] + KLMA_20402_folding [cell envelope] | several | - | - | -
r_1321_11_fwd_complex_formation | KLMA_20402_folding [cell envelope] → r 1321 11 fwd complex [cytoplasm] | several | - | - | -
r_1321_11_rvs_complex_formation | KLMA_20402_folding [cell envelope] → r 1321 11 rvs complex [cytoplasm] | several | - | - | -
r_1323_11_fwd_complex_formation | KLMA_20402_folding [cell envelope] → r 1323 11 fwd complex [cytoplasm] | several | - | - | -
r_1323_11_rvs_complex_formation | KLMA_20402_folding [cell envelope] → r 1323 11 rvs complex [cytoplasm] | several | - | - | -
r_1324_11_fwd_complex_formation | KLMA_20402_folding [cell envelope] → r 1324 11 fwd complex [cytoplasm] | several | - | - | -
r_1324_11_rvs_complex_formation | KLMA_20402_folding [cell envelope] → r 1324 11 rvs complex [cytoplasm] | several | - | - | -
r_1331_11_fwd_complex_formation | KLMA_20402_folding [cell envelope] → r 1331 11 fwd complex [cytoplasm] | several | - | - | -
r_1331_11_rvs_complex_formation | KLMA_20402_folding [cell envelope] → r 1331 11 rvs complex [cytoplasm] | several | - | - | -
r_1334_11_fwd_complex_formation | KLMA_20402_folding [cell envelope] → r 1334 11 fwd complex [cytoplasm] | several | - | - | -
r_1334_11_rvs_complex_formation | KLMA_20402_folding [cell envelope] → r 1334 11 rvs complex [cytoplasm] | several | - | - | -
r_1335_11_fwd_complex_formation | KLMA_20402_folding [cell envelope] → r 1335 11 fwd complex [cytoplasm] | several | - | - | -
r_1335_11_rvs_complex_formation | KLMA_20402_folding [cell envelope] → r 1335 11 rvs complex [cytoplasm] | several | - | - | -
r_1336_11_fwd_complex_formation | KLMA_20402_folding [cell envelope] → r 1336 11 fwd complex [cytoplasm] | several | - | - | -
r_1336_11_rvs_complex_formation | KLMA_20402_folding [cell envelope] → r 1336 11 rvs complex [cytoplasm] | several | - | - | -
r_1337_11_fwd_complex_formation | KLMA_20402_folding [cell envelope] → r 1337 11 fwd complex [cytoplasm] | several | - | - | -
r_1337_11_rvs_complex_formation | KLMA_20402_folding [cell envelope] → r 1337 11 rvs complex [cytoplasm] | several | - | - | -
r_1338_11_fwd_complex_formation | KLMA_20402_folding [cell envelope] → r 1338 11 fwd complex [cytoplasm] | several | - | - | -
r_1338_11_rvs_complex_formation | KLMA_20402_folding [cell envelope] → r 1338 11 rvs complex [cytoplasm] | several | - | - | -
r_1339_11_fwd_complex_formation | KLMA_20402_folding [cell envelope] → r 1339 11 fwd complex [cytoplasm] | several | - | - | -
r_1339_11_rvs_complex_formation | KLMA_20402_folding [cell envelope] → r 1339 11 rvs complex [cytoplasm] | several | - | - | -
r_1343_11_fwd_complex_formation | KLMA_20402_folding [cell envelope] → r 1343 11 fwd complex [cytoplasm] | several | - | - | -
r_1343_11_rvs_complex_formation | KLMA_20402_folding [cell envelope] → r 1343 11 rvs complex [cytoplasm] | several | - | - | -
r_1344_11_fwd_complex_formation | KLMA_20402_folding [cell envelope] → r 1344 11 fwd complex [cytoplasm] | several | - | - | -
r_1344_11_rvs_complex_formation | KLMA_20402_folding [cell envelope] → r 1344 11 rvs complex [cytoplasm] | several | - | - | -
r_1350_11_fwd_complex_formation | KLMA_20402_folding [cell envelope] → r 1350 11 fwd complex [cytoplasm] | several | - | - | -
r_1350_11_rvs_complex_formation | KLMA_20402_folding [cell envelope] → r 1350 11 rvs complex [cytoplasm] | several | - | - | -
r_1355_11_fwd_complex_formation | KLMA_20402_folding [cell envelope] → r 1355 11 fwd complex [cytoplasm] | several | - | - | -
r_1355_11_rvs_complex_formation | KLMA_20402_folding [cell envelope] → r 1355 11 rvs complex [cytoplasm] | several | - | - | -
r_1382_12_fwd_complex_formation | KLMA_20402_folding [cell envelope] → r 1382 12 fwd complex [cytoplasm] | several | - | - | -
r_1382_12_rvs_complex_formation | KLMA_20402_folding [cell envelope] → r 1382 12 rvs complex [cytoplasm] | several | - | - | -
r_1390_11_fwd_complex_formation | KLMA_20402_folding [cell envelope] → r 1390 11 fwd complex [cytoplasm] | several | - | - | -
r_1390_11_rvs_complex_formation | KLMA_20402_folding [cell envelope] → r 1390 11 rvs complex [cytoplasm] | several | - | - | -
r_1398_11_fwd_complex_formation | KLMA_20402_folding [cell envelope] → r 1398 11 fwd complex [cytoplasm] | several | - | - | -
r_1398_11_rvs_complex_formation | KLMA_20402_folding [cell envelope] → r 1398 11 rvs complex [cytoplasm] | several | - | - | -
r_1426_10_fwd_complex_formation | KLMA_20402_folding [cell envelope] → r 1426 10 fwd complex [cytoplasm] | several | - | - | -
r_1426_10_rvs_complex_formation | KLMA_20402_folding [cell envelope] → r 1426 10 rvs complex [cytoplasm] | several | - | - | -
r_1434_10_fwd_complex_formation | KLMA_20402_folding [cell envelope] → r 1434 10 fwd complex [cytoplasm] | several | - | - | -
r_1434_10_rvs_complex_formation | KLMA_20402_folding [cell envelope] → r 1434 10 rvs complex [cytoplasm] | several | - | - | -
r_1562_11_fwd_complex_formation | KLMA_20402_folding [cell envelope] → r 1562 11 fwd complex [cytoplasm] | several | - | - | -
r_1562_11_rvs_complex_formation | KLMA_20402_folding [cell envelope] → r 1562 11 rvs complex [cytoplasm] | several | - | - | -
r_1568_11_fwd_complex_formation | KLMA_20402_folding [cell envelope] → r 1568 11 fwd complex [cytoplasm] | several | - | - | -
r_1568_11_rvs_complex_formation | KLMA_20402_folding [cell envelope] → r 1568 11 rvs complex [cytoplasm] | several | - | - | -
r_1569_11_fwd_complex_formation | KLMA_20402_folding [cell envelope] → r 1569 11 fwd complex [cytoplasm] | several | - | - | -
r_1569_11_rvs_complex_formation | KLMA_20402_folding [cell envelope] → r 1569 11 rvs complex [cytoplasm] | several | - | - | -
r_1585_11_fwd_complex_formation | KLMA_20402_folding [cell envelope] → r 1585 11 fwd complex [cytoplasm] | several | - | - | -
r_1585_11_rvs_complex_formation | KLMA_20402_folding [cell envelope] → r 1585 11 rvs complex [cytoplasm] | several | - | - | -
r_1586_11_fwd_complex_formation | KLMA_20402_folding [cell envelope] → r 1586 11 fwd complex [cytoplasm] | several | - | - | -
r_1586_11_rvs_complex_formation | KLMA_20402_folding [cell envelope] → r 1586 11 rvs complex [cytoplasm] | several | - | - | -
r_1588_11_fwd_complex_formation | KLMA_20402_folding [cell envelope] → r 1588 11 fwd complex [cytoplasm] | several | - | - | -
r_1588_11_rvs_complex_formation | KLMA_20402_folding [cell envelope] → r 1588 11 rvs complex [cytoplasm] | several | - | - | -
KLMA_20405 Signal peptidase | H2O [cytoplasm] + KLMA 20405 translocate 3 [cytoplasm] → KLMA_20405 [endoplasmic reticulum] + KLMA_20405_sp [endoplasmic reticulum] | several | - | - | -
KLMA_20405_export sp to cytosol | KLMA_20405_sp [endoplasmic reticulum] → KLMA 20405 sp [cytoplasm] | several | - | - | -
KLMA 20405 M9 ERADM sec Sbh1p Sss1p Ssh1p Cdc48p Ubx2p Ufd1p Npl4p complex | 8 Ubiquitin for Transfer [cytoplasm] + KLMA_20405_M9_misf_G5 [endoplasmic reticulum] → 8 Ubiquitin [cytoplasm] + KLMA 20405 M9 misf G6 [cytoplasm] | several | - | - | -
KLMA 20405 M9 ERAD sec Dsk2p Rad23p Png1p Uba1p complex | KLMA 20405 M9 misf G6 [cytoplasm] → 4 N-acetyl-alpha-D-glucosamine 1-phosphate [cytoplasm] + 14 D-mannose [endoplasmic reticulum] + KLMA 20405 misfolding [cytoplasm] | several | - | - | -
KLMA 20405 M8 GNG G4 mature GLER COPI formation Arf1p Gea1p Gea2p Rer1p Erd2p Cop1p Sec26p Sec27p Sec21p Ret2p Sec28p Ret3p | 2 H2O [cytoplasm] + 2 GTP [cytoplasm] + KLMA 20405 M8 GNG G4 mature[Golgi] [Golgi] → 2 H+ [cytoplasm] + 2 phosphate [cytoplasm] + 2 GDP [cytoplasm] + KLMA 20405 M8 GNG G4 mature COPI G1 [cytoplasm] | several | - | - | -
KLMA 20405 M8 GNG G4 mature GLER COPI uncoating and fission Rer1p Ret2p Cop1p Sec27p Sec21p Bet1p | KLMA 20405 M8 GNG G4 mature COPI G1 [cytoplasm] → KLMA_20405_mature [endoplasmic reticulum] | several | - | - | -
KLMA_20405_M8_GNG_G4_mature_GLER3_final demand | KLMA_20405_mature [endoplasmic reticulum] → KLMA_20405_folding [endoplasmic reticulum membrane] | several | - | - | -
r_0873_fwd_complex_formation | KLMA_20405_folding [endoplasmic reticulum membrane] → r 0873 fwd complex [cytoplasm] | several | - | - | -
r_0873_rvs_complex_formation | KLMA_20405_folding [endoplasmic reticulum membrane] → r 0873 rvs complex [cytoplasm] | several | - | - | -
Importing KLMA_20408 into n | KLMA 20408 peptide [cytoplasm] → KLMA 20408 peptide [nucleus] | several | - | - | -
export KLMA_20408 subunit from n | KLMA 20408 subunit [nucleus] → KLMA 20408 subunit [cytoplasm] | several | - | - | -
KLMA_20423 Signal peptidase | H2O [cytoplasm] + KLMA 20423 translocate 3 [cytoplasm] → KLMA_20423 [endoplasmic reticulum] + KLMA_20423_sp [endoplasmic reticulum] | several | - | - | -
KLMA_20423_export sp to cytosol | KLMA_20423_sp [endoplasmic reticulum] → KLMA 20423 sp [cytoplasm] | several | - | - | -
KLMA_20423_M9_Survaliancecplx formation of misfoled protein_Yos9p_Hrd1p_Hrd3p | 8 Ubiquitin for Transfer [cytoplasm] + KLMA_20423_M9_misf_G5 [endoplasmic reticulum] → 8 Ubiquitin [cytoplasm] + KLMA 20423 M9 misf G6 [cytoplasm] | several | - | - | -
KLMA 20423 M9 ERAD sec Dsk2p Rad23p Png1p Uba1p complex | KLMA 20423 M9 misf G6 [cytoplasm] → 2 N-acetyl-alpha-D-glucosamine 1-phosphate [cytoplasm] + 7 D-mannose [endoplasmic reticulum] + KLMA 20423 misfolding [cytoplasm] | several | - | - | -
KLMA 20423 M8 GNG G4 mature LDSV Arf1p Sec3p Sec5p Sec6p Sec8p Sec10p Sec15p Exo70p Exo84p Sec4p Chc1p Clc1p | H2O [cytoplasm] + GTP [cytoplasm] + KLMA 20423 M8 GNG G4 mature[Golgi] [Golgi] → H+ [cytoplasm] + phosphate [cytoplasm] + GDP [cytoplasm] + KLMA_20423_folding [cell envelope] | several | - | - | -
r_1511_3_fwd_complex_formation | KLMA_20423_folding [cell envelope] → r 1511 3 fwd complex [cytoplasm] | several | - | - | -
r_1511_3_rvs_complex_formation | KLMA_20423_folding [cell envelope] → r 1511 3 rvs complex [cytoplasm] | several | - | - | -
r_1512_3_fwd_complex_formation | KLMA_20423_folding [cell envelope] → r 1512 3 fwd complex [cytoplasm] | several | - | - | -
r_1512_3_rvs_complex_formation | KLMA_20423_folding [cell envelope] → r 1512 3 rvs complex [cytoplasm] | several | - | - | -
r_1517_3_fwd_complex_formation | KLMA_20423_folding [cell envelope] → r 1517 3 fwd complex [cytoplasm] | several | - | - | -
r_1517_3_rvs_complex_formation | KLMA_20423_folding [cell envelope] → r 1517 3 rvs complex [cytoplasm] | several | - | - | -
r_1518_3_fwd_complex_formation | KLMA_20423_folding [cell envelope] → r 1518 3 fwd complex [cytoplasm] | several | - | - | -
r_1518_3_rvs_complex_formation | KLMA_20423_folding [cell envelope] → r 1518 3 rvs complex [cytoplasm] | several | - | - | -
r_1554_8_fwd_complex_formation | KLMA_20423_folding [cell envelope] → r 1554 8 fwd complex [cytoplasm] | several | - | - | -
r_1554_8_rvs_complex_formation | KLMA_20423_folding [cell envelope] → r 1554 8 rvs complex [cytoplasm] | several | - | - | -
r_1608_4_fwd_complex_formation | KLMA_20423_folding [cell envelope] → r 1608 4 fwd complex [cytoplasm] | several | - | - | -
r_1608_4_rvs_complex_formation | KLMA_20423_folding [cell envelope] → r 1608 4 rvs complex [cytoplasm] | several | - | - | -
r_1668_3_fwd_complex_formation | KLMA_20423_folding [cell envelope] → r 1668 3 fwd complex [cytoplasm] | several | - | - | -
r_1668_3_rvs_complex_formation | KLMA_20423_folding [cell envelope] → r 1668 3 rvs complex [cytoplasm] | several | - | - | -
r_1700_3_fwd_complex_formation | KLMA_20423_folding [cell envelope] → r 1700 3 fwd complex [cytoplasm] | several | - | - | -
r_1700_3_rvs_complex_formation | KLMA_20423_folding [cell envelope] → r 1700 3 rvs complex [cytoplasm] | several | - | - | -
KLMA_20424 Signal peptidase | H2O [cytoplasm] + KLMA 20424 translocate 3 [cytoplasm] → KLMA_20424 [endoplasmic reticulum] + KLMA_20424_sp [endoplasmic reticulum] | several | - | - | -
KLMA_20424_OG_EROG_Pmt2p_Pmt5p_Pmt1p_Pmt6p_Pmt4p_Pmt3p_complex ER O-glycosylation | dolichyl D-mannosyl phosphate [endoplasmic reticulum] + KLMA_20424 [endoplasmic reticulum] → dolichyl phosphate[endoplasmic reticulum] + KLMA_20424_OG_M1 [endoplasmic reticulum] | several | - | - | -
KLMA_20424_export sp to cytosol | KLMA_20424_sp [endoplasmic reticulum] → KLMA 20424 sp [cytoplasm] | several | - | - | -
KLMA_20424_OG_M1_Survaliancecplx formation of misfoled protein_Yos9p_Hrd1p_Hrd3p | 8 Ubiquitin for Transfer [cytoplasm] + KLMA_20424_OG_M1_misf_G5 [endoplasmic reticulum] → 8 Ubiquitin [cytoplasm] + KLMA 20424 OG M1 misf G6 [cytoplasm] | several | - | - | -
KLMA 20424 OG M1 ERAD sec Dsk2p Rad23p Png1p Uba1p complex | KLMA 20424 OG M1 misf G6 [cytoplasm] → D-mannose [endoplasmic reticulum] + KLMA 20424 misfolding [cytoplasm] | several | - | - | -
KLMA 20424 OG M1 GOG G2 mature LDSV Arf1p Sec3p Sec5p Sec6p Sec8p Sec10p Sec15p Exo70p Exo84p Sec4p Chc1p Clc1p | H2O [cytoplasm] + GTP [cytoplasm] + KLMA 20424 OG M1 GOG G2 mature[Golgi] [Golgi] → H+ [cytoplasm] + phosphate [cytoplasm] + GDP [cytoplasm] + KLMA_20424_folding [cell envelope] | several | - | - | -
r_1223_10_complex_formation | KLMA_20424_folding [cell envelope] → r 1223 10 complex [cytoplasm] | several | - | - | -
r_1225_10_complex_formation | KLMA_20424_folding [cell envelope] → r 1225 10 complex [cytoplasm] | several | - | - | -
r_1227_9_complex_formation | KLMA_20424_folding [cell envelope] → r 1227 9 complex [cytoplasm] | several | - | - | -
r_1229_9_complex_formation | KLMA_20424_folding [cell envelope] → r 1229 9 complex [cytoplasm] | several | - | - | -
r_1231_9_complex_formation | KLMA_20424_folding [cell envelope] → r 1231 9 complex [cytoplasm] | several | - | - | -
r_1280_9_complex_formation | KLMA_20424_folding [cell envelope] → r 1280 9 complex [cytoplasm] | several | - | - | -
r_1287_9_complex_formation | KLMA_20424_folding [cell envelope] → r 1287 9 complex [cytoplasm] | several | - | - | -
r_1290_9_complex_formation | KLMA_20424_folding [cell envelope] → r 1290 9 complex [cytoplasm] | several | - | - | -
r_1300_8_complex_formation | KLMA_20424_folding [cell envelope] → r 1300 8 complex [cytoplasm] | several | - | - | -
r_1302_9_complex_formation | KLMA_20424_folding [cell envelope] → r 1302 9 complex [cytoplasm] | several | - | - | -
sec_SEC61C_complex_formation | KLMA_60198_folding [endoplasmic reticulum membrane] + KLMA_20424_folding [cell envelope] + KLMA_80337_folding [endoplasmic reticulum membrane] → sec_SEC61C_complex [endoplasmic reticulum membrane] | several | - | - | -
sec_SEC61SEC63C_complex_formation | KLMA_60198_folding [endoplasmic reticulum membrane] + KLMA_20424_folding [cell envelope] + KLMA_10811_folding [endoplasmic reticulum] + KLMA_30456_folding [endoplasmic reticulum] + KLMA_80337_folding [endoplasmic reticulum membrane] + KLMA_10793_folding [endoplasmic reticulum membrane] + KLMA 50133 folding [cytoplasm] → sec_SEC61SEC63C_complex [endoplasmic reticulum membrane] | several | - | - | -
KLMA_20433_Post_translation_PSTA_sec_BIP_NEFS_complex | 9 ATP [cytoplasm] + 9 H2O [cytoplasm] + KLMA 20433 translocate 3 [cytoplasm] → 9 H+ [cytoplasm] + 9 ADP [cytoplasm] + 9 phosphate [cytoplasm] + KLMA_20433 [endoplasmic reticulum] | several | - | - | -
KLMA_20433_Survaliancecplx formation of misfoled protein_Yos9p_Hrd1p_Hrd3p | 8 Ubiquitin for Transfer [cytoplasm] + KLMA_20433_misf_G5 [endoplasmic reticulum] → 8 Ubiquitin [cytoplasm] + KLMA 20433 misf G6 [cytoplasm] | several | - | - | -
KLMA 20433 mature LDSV Arf1p Sec3p Sec5p Sec6p Sec8p Sec10p Sec15p Exo70p Exo84p Sec4p Chc1p Clc1p | H2O [cytoplasm] + GTP [cytoplasm] + KLMA 20433 mature[Golgi] [Golgi] → H+ [cytoplasm] + phosphate [cytoplasm] + GDP [cytoplasm] + KLMA_20433_folding [cell envelope] | several | - | - | -
r_1592_complex_formation | KLMA_20433_folding [cell envelope] → r 1592 complex [cytoplasm] | several | - | - | -
r_1595_complex_formation | KLMA_20433_folding [cell envelope] → r 1595 complex [cytoplasm] | several | - | - | -
r_1675_complex_formation | KLMA_20433_folding [cell envelope] → r 1675 complex [cytoplasm] | several | - | - | -
r_1684_complex_formation | KLMA_20433_folding [cell envelope] → r 1684 complex [cytoplasm] | several | - | - | -
r_1692_complex_formation | KLMA_20433_folding [cell envelope] → r 1692 complex [cytoplasm] | several | - | - | -
r_1715_complex_formation | KLMA_20433_folding [cell envelope] → r 1715 complex [cytoplasm] | several | - | - | -
r_1718_complex_formation | KLMA_20433_folding [cell envelope] → r 1718 complex [cytoplasm] | several | - | - | -
KLMA_20462_Post_translation_PSTA_sec_BIP_NEFS_complex | 15 ATP [cytoplasm] + 15 H2O [cytoplasm] + KLMA 20462 translocate 3 [cytoplasm] → 15 H+ [cytoplasm] + 15 ADP [cytoplasm] + 15 phosphate [cytoplasm] + KLMA_20462 [endoplasmic reticulum] | several | - | - | -
KLMA_20462_Survaliancecplx formation of misfoled protein_Yos9p_Hrd1p_Hrd3p | 8 Ubiquitin for Transfer [cytoplasm] + KLMA_20462_misf_G5 [endoplasmic reticulum] → 8 Ubiquitin [cytoplasm] + KLMA 20462 misf G6 [cytoplasm] | several | - | - | -
KLMA 20462 mature LDSV Arf1p Sec3p Sec5p Sec6p Sec8p Sec10p Sec15p Exo70p Exo84p Sec4p Chc1p Clc1p | H2O [cytoplasm] + GTP [cytoplasm] + KLMA 20462 mature[Golgi] [Golgi] → H+ [cytoplasm] + phosphate [cytoplasm] + GDP [cytoplasm] + KLMA_20462_folding [cell envelope] | several | - | - | -
r_1396_6_complex_formation | KLMA_20462_folding [cell envelope] → r 1396 6 complex [cytoplasm] | several | - | - | -
r_1397_complex_formation | KLMA_20462_folding [cell envelope] → r 1397 complex [cytoplasm] | several | - | - | -
Importing KLMA_20466 into mm | KLMA 20466 peptide [cytoplasm] → KLMA_20466_peptide [mitochondrial membrane] | several | - | - | -
export KLMA_20466 subunit from mm | KLMA_20466_subunit [mitochondrial membrane] → KLMA 20466 subunit [cytoplasm] | several | - | - | -
KLMA_20468 Signal peptidase | H2O [cytoplasm] + KLMA 20468 translocate 3 [cytoplasm] → KLMA_20468 [endoplasmic reticulum] + KLMA_20468_sp [endoplasmic reticulum] | several | - | - | -
KLMA_20468_OG_EROG_Pmt2p_Pmt5p_Pmt1p_Pmt6p_Pmt4p_Pmt3p_complex ER O-glycosylation | 3 dolichyl D-mannosyl phosphate [endoplasmic reticulum] + KLMA_20468 [endoplasmic reticulum] → 3 dolichyl phosphate[endoplasmic reticulum] + KLMA_20468_OG_M1 [endoplasmic reticulum] | several | - | - | -
KLMA_20468_export sp to cytosol | KLMA_20468_sp [endoplasmic reticulum] → KLMA 20468 sp [cytoplasm] | several | - | - | -
KLMA_20468_OG_M1_M9_Survaliancecplx formation of misfoled protein_Yos9p_Hrd1p_Hrd3p | 8 Ubiquitin for Transfer [cytoplasm] + KLMA_20468_OG_M1_M9_misf_G5 [endoplasmic reticulum] → 8 Ubiquitin [cytoplasm] + KLMA 20468 OG M1 M9 misf G6 [cytoplasm] | several | - | - | -
KLMA 20468 OG M1 M9 ERAD sec Dsk2p Rad23p Png1p Uba1p complex | KLMA 20468 OG M1 M9 misf G6 [cytoplasm] → 6 N-acetyl-alpha-D-glucosamine 1-phosphate [cytoplasm] + 24 D-mannose [endoplasmic reticulum] + KLMA 20468 misfolding [cytoplasm] | several | - | - | -
KLMA 20468 OG M1 M8 GNG G4 GOG G2 mature transportFromGolgiToOthercompartment | KLMA 20468 OG M1 M8 GNG G4 GOG G2 mature[Golgi] [Golgi] → KLMA 20468 folding [mitochondrion] | several | - | - | -
r_0113_2_fwd_complex_formation | KLMA 20468 folding [mitochondrion] → r 0113 2 fwd complex [cytoplasm] | several | - | - | -
r_0113_2_rvs_complex_formation | KLMA 20468 folding [mitochondrion] → r 0113 2 rvs complex [cytoplasm] | several | - | - | -
KLMA_20471 Signal peptidase | H2O [cytoplasm] + KLMA 20471 translocate 3 [cytoplasm] → KLMA_20471 [endoplasmic reticulum] + KLMA_20471_sp [endoplasmic reticulum] | several | - | - | -
KLMA_20471_OG_EROG_Pmt2p_Pmt5p_Pmt1p_Pmt6p_Pmt4p_Pmt3p_complex ER O-glycosylation | dolichyl D-mannosyl phosphate [endoplasmic reticulum] + KLMA_20471 [endoplasmic reticulum] → dolichyl phosphate[endoplasmic reticulum] + KLMA_20471_OG_M1 [endoplasmic reticulum] | several | - | - | -
KLMA_20471_export sp to cytosol | KLMA_20471_sp [endoplasmic reticulum] → KLMA 20471 sp [cytoplasm] | several | - | - | -
KLMA_20471_OG_M1_M9_Survaliancecplx formation of misfoled protein_Yos9p_Hrd1p_Hrd3p | 8 Ubiquitin for Transfer [cytoplasm] + KLMA_20471_OG_M1_M9_misf_G5 [endoplasmic reticulum] → 8 Ubiquitin [cytoplasm] + KLMA 20471 OG M1 M9 misf G6 [cytoplasm] | several | - | - | -
KLMA 20471 OG M1 M9 ERAD sec Dsk2p Rad23p Png1p Uba1p complex | KLMA 20471 OG M1 M9 misf G6 [cytoplasm] → 14 N-acetyl-alpha-D-glucosamine 1-phosphate [cytoplasm] + 50 D-mannose [endoplasmic reticulum] + KLMA 20471 misfolding [cytoplasm] | several | - | - | -
KLMA 20471 OG M1 M8 GNG G4 GOG G2 mature LDSV Arf1p Sec3p Sec5p Sec6p Sec8p Sec10p Sec15p Exo70p Exo84p Sec4p Chc1p Clc1p | H2O [cytoplasm] + GTP [cytoplasm] + KLMA 20471 OG M1 M8 GNG G4 GOG G2 mature[Golgi] [Golgi] → H+ [cytoplasm] + phosphate [cytoplasm] + GDP [cytoplasm] + KLMA_20471_folding [cell envelope] | several | - | - | -
r_1220_1_complex_formation | KLMA_20471_folding [cell envelope] → r 1220 1 complex [cytoplasm] | several | - | - | -
r_1238_1_complex_formation | KLMA_20471_folding [cell envelope] → r 1238 1 complex [cytoplasm] | several | - | - | -
r_1244_1_complex_formation | KLMA_20471_folding [cell envelope] → r 1244 1 complex [cytoplasm] | several | - | - | -
r_1246_1_complex_formation | KLMA_20471_folding [cell envelope] → r 1246 1 complex [cytoplasm] | several | - | - | -
r_1248_1_complex_formation | KLMA_20471_folding [cell envelope] → r 1248 1 complex [cytoplasm] | several | - | - | -
r_1250_1_complex_formation | KLMA_20471_folding [cell envelope] → r 1250 1 complex [cytoplasm] | several | - | - | -
r_1252_1_complex_formation | KLMA_20471_folding [cell envelope] → r 1252 1 complex [cytoplasm] | several | - | - | -
r_1254_1_complex_formation | KLMA_20471_folding [cell envelope] → r 1254 1 complex [cytoplasm] | several | - | - | -
r_1256_1_complex_formation | KLMA_20471_folding [cell envelope] → r 1256 1 complex [cytoplasm] | several | - | - | -
r_1258_1_complex_formation | KLMA_20471_folding [cell envelope] → r 1258 1 complex [cytoplasm] | several | - | - | -
r_1260_1_complex_formation | KLMA_20471_folding [cell envelope] → r 1260 1 complex [cytoplasm] | several | - | - | -